One subsystem of filtered-Reactions.tbl (DriesClose/Validation-PaRMMoSaHN), a genome-scale metabolic model of an organism or community that the file does not name: 4 reactions and 2 genes.

1. ATP:NADH 2'-phosphotransferase, EC 2.7.1.86, 2.7.1.96
   ATP + NADH => H+ + ADP + NADPH  (cytosol)
   Genes: NOEMGP_16130
   KEGG R00105; MetaNetX MNXR106390

2. D-glucose-6-phosphate:NADP+ 1-oxidoreductase, EC 1.1.1.49
   NADP + D-glucose-6-phosphate <=> H+ + NADPH + 6-phospho-D-glucono-1-5-lactone  (cytosol)
   Genes: NOEMGP_11825
   KEGG R00835; MetaNetX MNXR99907

3. beta-D-Glucose-6-phosphate:NADP+ 1-oxoreductase, EC 1.1.1.49
   NADP + beta-D-Glucose 6-phosphate <=> H+ + NADPH + 6-phospho-D-glucono-1-5-lactone  (cytosol)
   Genes: NOEMGP_11825
   KEGG R02736; MetaNetX MNXR99903

4. D-glucose-6-phosphate:NADP+ 1-oxidoreductase, EC 1.1.1.49
   NADP + 6-O-phosphonato-alpha-D-glucopyranose <=> H+ + NADPH + 6-phospho-D-glucono-1-5-lactone  (cytosol)
   Genes: NOEMGP_11825

Subsystem: NAD/NADP-NADH/NADPH cytosolic interconversion (yeast)